One subsystem of Path2Models BMID000000141646, a genome-scale metabolic model of Petrotoga mobilis (strain DSM 10674 / SJ95): 1 reaction.
The model assigns no subsystems; reactions are grouped by the KEGG pathway of their KEGG reaction, so a group may be only a fragment of its pathway. Arrows are two-way because the pipeline did not curate directions.

reaction | equation | compartment | EC | gene rule | PMID
acetaldehyde:NAD+ oxidoreductase (CoA-acetylating) | H(+) + NADH(2-) + acetyl-CoA(4-) <=> CoA + acetaldehyde + NAD(+) | intracellular | 1.2.1.10 | - | -

Subsystem: Xylene degradation